# Flagellar assembly - Escherichia coli O25b:K100:H4-ST131 EC958 (UPEC)
KEGG pathway ecos02040
Organism: Escherichia coli O25b:K100:H4-ST131 EC958 (UPEC) (Prokaryotes > Bacteria > Enterobacteria > Escherichia)
Genes are placed on KEGG's reference pathway by orthology. The organism may not use every step.
Class: Cellular Processes > Cell motility

## Genes
  lfgA (EC958_0387): flagellar basal body P-ring formation protein FlgA [K02386]
  EC958_1267: flagellar basal body P-ring formation protein FlgA [K02386]
  lfgB (EC958_0388): flagellar basal-body rod protein FlgB [K02387]
  EC958_1268: flagellar basal-body rod protein FlgB [K02387]
  lfgC (EC958_0389): flagellar basal-body rod protein FlgC [K02388]
  EC958_1269: flagellar basal-body rod protein FlgC [K02388]
  lfgD (EC958_0390): flagellar basal-body rod modification protein FlgD [K02389]
  EC958_1270: flagellar basal-body rod modification protein FlgD [K02389]
  lfgE (EC958_0392): flagellar hook protein FlgE [K02390]
  EC958_1271: flagellar hook protein FlgE [K02390]
  lfgF (EC958_0393): flagellar basal-body rod protein FlgF [K02391]
  EC958_1272: flagellar basal-body rod protein FlgF [K02391]
  lfgG (EC958_0394): flagellar basal-body rod protein FlgG [K02392]
  EC958_1273: flagellar basal-body rod protein FlgG [K02392]
  lfgH (EC958_0395): flagellar L-ring protein FlgH [K02393]
  EC958_1274: flagellar L-ring protein FlgH [K02393]
  lfgI (EC958_0396): flagellar P-ring protein FlgI [K02394]
  EC958_1275: flagellar P-ring protein FlgI [K02394]
  lfgJ (EC958_0397): peptidoglycan hydrolase FlgJ [K02395]
  EC958_1276: peptidoglycan hydrolase FlgJ [K02395]
  lfgK (EC958_0398): flagellar hook-associated protein 1 [K02396]
  flgK (EC958_1277): flagellar hook-associated protein 1 [K02396]
  lfgL (EC958_0399): flagellar hook-associated protein 3 FlgL [K02397]
  EC958_1278: flagellar hook-associated protein 3 FlgL [K02397]
  lfgM (EC958_0386): negative regulator of flagellin synthesis FlgM [K02398]
  flgM (EC958_1266): negative regulator of flagellin synthesis FlgM [K02398]
  lfgN (EC958_0385): flagellar biosynthesis protein FlgN [K02399]
  flgN (EC958_1265): flagellar biosynthesis protein FlgN [K02399]
  lfhA (EC958_0368): lateral flagellar export\/assembly protein (FlhA-like) [K02400]
  flhA (EC958_2101): flagellar biosynthesis protein FlhA [K02400]
  lfhB (EC958_0369): lateral flagellar export\/assembly protein (FlhB-like) [K02401]
  flhB (EC958_2102): flagellar biosynthetic protein FlhB [K02401]
  flhC (EC958_2113): FlhC transcriptional regulator [K02402]
  flhD (EC958_2114): flagellar transcriptional activator FlhD [K02403]
  lafS (EC958_0408): RNA polymerase sigma factor for flagellar operon (FliA-like) [K02405]
  fliA (EC958_2190): flagellar biosynthesis; alternative sigma factor28; regulation of flagellar operons [K02405]
  lafA (EC958_0402): flagellin [K02406]
  fliC (EC958_2191): flagellin [K02406]
  lafB (EC958_0403): flagellar hook-associated protein 2 [K02407]
  fliD (EC958_2192): flagellar hook-associated protein 2 [K02407]
  lfiE (EC958_0376): flagellar hook-basal body complex protein FliE [K02408]
  fliE (EC958_2203): flagellar hook-basal body complex protein FliE [K02408]
  lfiF (EC958_0377): lateral flagellar M-ring protein (FliF-like) [K02409]
  fliF (EC958_2204): flagellar M-ring protein [K02409]
  lfiG (EC958_0378): flagellar motor switch protein FliG [K02410]
  fliG (EC958_2205): flagellar motor switch protein FliG [K02410]
  lfiH (EC958_0379): lateral flagellar export\/assembly protein (FliH-like) [K02411]
  fliH (EC958_2206): flagellar assembly protein FliH [K02411]
  lfiI (EC958_0380): lateral flagellar specific ATP synthase (FliI-like) [K02412; EC 7.4.2.8]
  fliI (EC958_2207): flagellum-specific ATP synthase [K02412; EC 7.4.2.8]
  fliJ (EC958_2208): flagellar protein FliJ [K02413]
  lafE (EC958_0406): flagellar hook-length control protein FliK [K02414]
  fliK (EC958_2209): flagellar hook-length control protein FliK [K02414]
  lafF (EC958_0407): flagellar protein FliL [K02415]
  fliL (EC958_2210): flagellar protein FliL [K02415]
  lfiM (EC958_0374): flagellar motor switch protein FliM [K02416]
  fliM (EC958_2211): flagellar motor switch protein FliM [K02416]
  lfiN (EC958_0373): lateral flagellar export\/assembly protein, flagellar motor switch C-ring (FliN-like) [K02417]
  fliN (EC958_2212): flagellar motor switch protein FliN [K02417]
  fliO (EC958_2213): flagellar assembly protein FliO [K02418]
  lfiP (EC958_0372): lateral flagellar export\/assembly protein (FliP-like) [K02419]
  fliP (EC958_2214): flagellar assembly protein FliP [K02419]
  lfiQ (EC958_0371): lateral flagellar export\/assembly protein (FliQ-like) [K02420]
  fliQ (EC958_2215): flagellar biosynthetic protein FliQ [K02420]
  lfiR (EC958_0370): lateral flagellar biosynthetic protein (FliR-like) [K02421]
  fliR (EC958_2216): flagellar biosynthetic protein FliR [K02421]
  lafC (EC958_0404): flagellar secretion chaperone FliS [K02422]
  fliS (EC958_2193): flagellar secretion chaperone FliS [K02422]
  fliT (EC958_2194): flagellar protein FliT [K02423]
  fliY (EC958_2188): cystine-binding periplasmic protein [K02424]
  fliZ (EC958_2189): regulator of sigma S factor FliZ [K02425]
  lafT (EC958_0409): lateral flagellar motor protein A (MotA-like) [K02556]
  motA (EC958_2112): chemotaxis MotA protein [K02556]
  mbhA (EC958_0410): putative motility protein MbhA [K02557]
  motB (EC958_2111): chemotaxis MotB protein [K02557]
  rpoD (EC958_3473): RNA polymerase sigma factor RpoD [K03086]
  rpoN (EC958_3602): RNA polymerase sigma-54 factor [K03092]
  flhE (EC958_2100): flagellar protein FlhE [K03516]
